De Novo Triacylglycerol Biosynthesis TG(i-24:0/14:0/16:0) (SMP0108026, PW109067)

Organism: Rattus norvegicus
Category: Metabolic

Description:
A triglyceride (TG, triacylglycerol, TAG, or triacylglyceride) is an ester derived from glycerol and three fatty acids. Triglycerides are the main constituents of body fat in humans and other animals, as well as vegetable fat. They are also present in the blood to enable the bidirectional transference of adipose fat and blood glucose from the liver, and are a major component of human skin oils (Wikipedia). De novo biosynthesis of triglycerides is also known as the phosphatidic acid pathway, and it is mainly associated with the liver and adipose tissue. All membrane-localized enzymes are coloured dark green in the image. First, dihydroxyacetone phosphate (or glycerone phosphate) from glycolysis is used by the cytosolic enzyme glycerol-3-phosphate dehydrogenase [NAD(+)] to synthesize sn-glycerol 3-phosphate. Second, the mitochondrial outer membrane enzyme glycerol-3-phosphate acyltransferase esterifies an acyl-group to the sn-1 position of sn-glycerol 3-phosphate to form 1-acyl-sn-glycerol 3-phosphate (lysophosphatidic acid or LPA). The next three steps are localized to the endoplasmic reticulum membrane. The enzyme 1-acyl-sn-glycerol-3-phosphate acyltransferase converts LPA into phosphatidic acid (1,2-diacyl-sn-glycerol 3-phosphate) by esterifying an acyl-group to the sn-2 position of the glycerol backbone. Next, magnesium-dependent phosphatidate phosphatase catalyzes the conversion of phosphatidic acid into diacylglycerol. Last, the enzyme diacylglycerol O-acyltransferase synthesizes triacylglycerol from diacylglycerol and a fatty acyl-CoA.

Reactions and transport:
1. NADH + Dihydroxyacetone phosphate + Hydrogen Ion => NAD + Glycerol 3-phosphate; catalyst: Glycerol-3-phosphate dehydrogenase [NAD(+)], cytoplasmic (Gpd1l)
2. Isotetracosanoyl-CoA + Glycerol 3-phosphate => Coenzyme A + LPA(i-24:0/0:0); catalyst: Glycerol-3-phosphate acyltransferase 2, mitochondrial (Gpat2)
3. Transport: LPA(i-24:0/0:0) [Mitochondrial Outer Membrane] => LPA(i-24:0/0:0) [Endoplasmic Reticulum Membrane]
4. LPA(i-24:0/0:0) + Tetradecanoyl-CoA => Coenzyme A + PA(i-24:0/14:0); catalyst: 1-acylglycerol-3-phosphate O-acyltransferase 1
5. Water + PA(i-24:0/14:0) => Phosphate + DG(i-24:0/14:0/0:0); catalyst: Lipin 2
6. Palmityl-CoA + DG(i-24:0/14:0/0:0) => TG(i-24:0/14:0/16:0) + Coenzyme A; catalyst: Diacylglycerol O-acyltransferase (Dgat1)

Linked pathways:
Glycolysis via Dihydroxyacetone phosphate

Proteins:
Glycerol-3-phosphate dehydrogenase [NAD(+)] (Gpd1l, D3ZAP9); Glycerol-3-phosphate acyltransferase 2, mitochondrial (Gpat2, D3ZI76); 1-acylglycerol-3-phosphate O-acyltransferase 1; Lipin 2; Diacylglycerol O-acyltransferase 1 (Dgat1, Q9ERM3)

Metabolites:
Coenzyme A; DG(i-24:0/14:0/0:0); Dihydroxyacetone phosphate; Glycerol 3-phosphate; Hydrogen Ion; Isotetracosanoyl-CoA; LPA(i-24:0/0:0); NAD; NADH; PA(i-24:0/14:0); Palmityl-CoA; Phosphate; TG(i-24:0/14:0/16:0); Tetradecanoyl-CoA; Water